Inositol phosphate metabolism in Acinetobacter baumannii Naval 18
Subsystem of AGORA2 Acinetobacter baumannii Naval 18, a genome-scale metabolic model of Acinetobacter baumannii Naval 18, version 2.01. It holds 3 reactions and 1 gene.

- H2O + 1D-myo-inositol 1-phosphate(2-) => myo-inositol + phosphate in the cytosol. Myo-Inositol 1-Phosphatase (EC 3.1.3.25), encoded by Acinetobacter_baumannii_Naval_18__.RAST.CDS.1377.
- H2O + 1D-myo-inositol 3-phosphate(2-) => myo-inositol + phosphate in the cytosol. Myo-Inositol 3-Phosphatase (EC 3.1.3.25), encoded by Acinetobacter_baumannii_Naval_18__.RAST.CDS.1377.
- H2O + 1D-myo-inositol 4-phosphate(2-) => myo-inositol + phosphate in the cytosol. Myo-Inositol 4-Phosphatase (EC 3.1.3.25), encoded by Acinetobacter_baumannii_Naval_18__.RAST.CDS.1377.